EMBL GEMs Oceanobacillus massiliensis str N diop Ndiop: Amino acids and related molecules
Organism: Oceanobacillus massiliensis str N diop Ndiop
21 reactions and 18 genes.
The model file names no subsystems; reactions are grouped by the subsystem or pathway that their identifiers have in BiGG, VMH, KEGG or MetaCyc, so a group may be only a fragment of its pathway.

1. Acetylornithine deacetylase, EC 3.5.1.14, 3.5.1.16
   N2-Acetyl-L-ornithine + H2O → Acetate + L Ornithine  (cytosol)

2. N6 acetyl LL 2 6 diaminoheptanedioate amidohydrolase
   H2O + N6 Acetyl LL 2 6 diaminopimelate ⇌ LL-2,6-Diaminoheptanedioate + Acetate  (cytosol)
   Genes: WP_010649592.1

3. Ornithine carbamoyltransferase, EC 2.1.3.3
   Carbamoyl phosphate + L Ornithine ⇌ L-Citrulline + H+ + Phosphate  (cytosol)
   Genes: WP_010651904.1

4. Ornithine transaminase, EC 2.6.1.13
   2-Oxoglutarate + L Ornithine → L-Glutamate + L-Glutamate 5-semialdehyde  (cytosol)
   Genes: WP_010651410.1

5. Acetyl L L diaminopimelate aminotransferase
   L-Glutamate + N Acetyl L 2 amino 6 oxopimelate → 2-Oxoglutarate + N6 Acetyl LL 2 6 diaminopimelate  (cytosol)
   Genes: WP_010649606.1

6. Histidinol phosphate transaminase, EC 2.6.1.9
   L-Glutamate + 3-(Imidazol-4-yl)-2-oxopropyl phosphate → 2-Oxoglutarate + H+ + L-Histidinol phosphate  (cytosol)
   Genes: WP_010650659.1 or WP_010651828.1

7. Ornithine transacetylase, EC 2.3.1.35
   N2-Acetyl-L-ornithine + L-Glutamate ⇌ N-Acetyl-L-glutamate + L Ornithine  (cytosol)
   Genes: WP_010650232.1

8. Tetrahydrodipicolinate acetyltransferase, EC 2.3.1.-, 2.3.1.89
   Acetyl-CoA + H2O + 2,3,4,5-Tetrahydrodipicolinate → CoA + N Acetyl L 2 amino 6 oxopimelate  (cytosol)
   Genes: WP_010649594.1

9. D alanyl aminopeptidase, EC 3.4.13.22
   D-Alanyl-D-alanine + H2O → 2 D-Alanine  (extracellular space)
   Genes: WP_010648342.1

10. Dihydroxy acid dehydratase  2 3 dihydroxy 3 methylpentanoate
   (R)-2,3-Dihydroxy-3-methylpentanoate → H2O + R 2 Oxo 3 methylpentanoate  (cytosol)

11. Isoleucine dehydrogenase, EC 1.4.1.20, 1.4.1.9
   H2O + L-Isoleucine + NAD+ ⇌ H+ + NADH + Ammonium + R 2 Oxo 3 methylpentanoate  (cytosol)
   Genes: WP_010650802.1

12. 3 hydroxyisobutyrate dehydrogenase
   NAD+ + 3-Hydroxy-2-methylpropanoate → H+ + NADH + 2R 2 Methyl 3 oxopropanoate  (cytosol)

13. Imidazole glycerol 3 phosphate synthase, EC 2.4.2.-, 4.1.3.-, 4.3.2.
   L-Glutamine + 5-[(5-phospho-1-deoxyribulos-1-ylamino)methylideneamino]-1-(5-phosphoribosyl)imidazole-4-carboxamide → 5-Amino-1-(5-Phospho-D-ribosyl)imidazole-4-carboxamide + D-erythro-1-(Imidazol-4-yl)glycerol 3-phosphate + L-Glutamate + 2 H+  (cytosol)
   Genes: WP_010651830.1

14. Imidazoleglycerol phosphate dehydratase, EC 4.2.1.19
   D-erythro-1-(Imidazol-4-yl)glycerol 3-phosphate + H+ → H2O + 3-(Imidazol-4-yl)-2-oxopropyl phosphate  (cytosol)
   Genes: WP_010651827.1

15. Methylmalonate semialdehyde dehydrogenase  acylating
   CoA + NAD+ + S Methylmalonate semialdehyde → CO2 + NADH + Propanoyl-CoA  (cytosol)
   Genes: WP_010651349.1

16. Phosphoribosyl AMP cyclohydrolase, EC 3.5.4.19
   H+ + H2O + 1-(5-Phosphoribosyl)-AMP → 1-(5-Phosphoribosyl)-5-[(5-phosphoribosylamino)methylideneamino]imidazole-4-carboxamide  (cytosol)
   Genes: WP_010651831.1

17. O succinylhomoserine lyase  methanethiol, EC 4.2.99.9
   O-Succinyl-L-homoserine + Methanethiol → H+ + L-Methionine + Succinate  (cytosol)
   Genes: WP_010649678.1

18. L methionine S oxide reductase  H2O2
   Hydrogen peroxide + L-Methionine → H2O + L Methionine S oxide  (cytosol)
   Genes: WP_010650587.1

19. L methionine S oxide reductase  trdrd, EC 1.8.4.13, 1.8.4.14
   Reduced thioredoxin + L Methionine S oxide → H2O + L-Methionine + Oxidized thioredoxin  (cytosol)
   Genes: WP_010650587.1

20. Tryptophanase  L cysteine, EC 4.4.1.1, 4.4.1.28, 4.4.1.8
   L-Cysteine + H2O → H+ + Hydrogen sulfide + Ammonium + Pyruvate  (cytosol)
   Genes: WP_010650169.1

21. 2 keto 4 methylthiobutyrate transamination
   L-Aspartate + 2-keto-4-methylthiobutyrate → L-Methionine + Oxaloacetate  (cytosol)
   Genes: WP_010651946.1